Squalene and cholesterol synthesis in Escherichia coli MS 69 1
Subsystem of AGORA2 Escherichia coli MS 69 1, a genome-scale metabolic model of Escherichia coli MS 69 1, version 2.01. It holds 4 reactions and 6 genes.

reaction | equation | compartment | EC | gene rule | PMID
Diphosphomevalonate Decarboxylase, Cytosol | (R)-5-Diphosphomevalonate + ATP -> ADP + CO2 + Isopentenyl diphosphate + phosphate | cytosol | - | WP_000137657.1 | -
Isopentenyl-Diphosphate D-Isomerase | Isopentenyl diphosphate <-> Dimethylallyl diphosphate | cytosol | 5.3.3.2 | HMPREF9534_RS00630 or WP_001192811.1 | -
(2E,6E)-farnesyl-diphosphate diphosphate-lyase(alpha-farnesene-forming) | Farnesyl diphosphate <-> alpha-Farnesene + Diphosphate | cytosol | - | WP_001314903.1 or HMPREF9534_RS07680 | -
Mevalonate Kinase (ATP) Cytosol | ATP + (R)-mevalonate -> (R)-5-phosphonatomevalonate(3-) + ADP + H+ | cytosol | - | WP_001219295.1 | -

Genes: WP_000137657.1, WP_001314903.1, HMPREF9534_RS07680, HMPREF9534_RS00630, WP_001192811.1, WP_001219295.1